AA3 (Toepfer-Lab/C7-maize-syncom): Cell wall
Organism: an organism or community that the file does not name
8 reactions and 2 genes.
The model file names no subsystems; reactions are grouped by the subsystem or pathway that their identifiers have in BiGG, VMH, KEGG or MetaCyc, so a group may be only a fragment of its pathway.

1. Lipoteichoic acid synthesis  n24   linked  glucose substituted (LIPO1S24_BS)
   2400 CDPglycerol + Diglucosyl 1 2 diacylglycerol + 2400 UDPglucose -> 2400 CMP + 4800 H+ + Lipoteichoic acid n24 linked glucose substituted + 2400 UDP  (cytosol)

2. Lipoteichoic acid synthesis  n24   linked  N acetylglucosamine substituted (LIPO2S24_BS)
   2400 CDPglycerol + Diglucosyl 1 2 diacylglycerol + 2400 UDP-N-acetyl-D-glucosamine -> 2400 CMP + 4800 H+ + Lipoteichoic acid n24 linked N acetyl D glucosamine + 2400 UDP  (cytosol)

3. Lipoteichoic acid synthesis  n24   unliked  D alanine substituted (LIPO3S24_BS)
   2400 D-Alanine + 2400 ATP + 2400 CDPglycerol + Diglucosyl 1 2 diacylglycerol + 2400 H2O -> 2400 AMP + 2400 CMP + 4800 H+ + Lipoteichoic acid n24 linked D alanine substituted + 2400 Diphosphate  (cytosol)

4. Lipoteichoic acid synthesis  n24   linked  unsubstituted (LIPO4S24_BS)
   2400 CDPglycerol + Diglucosyl 1 2 diacylglycerol -> 2400 CMP + 2400 H+ + Lipoteichoic acid n24 linked unsubstituted  (cytosol)

5. Peptidoglycan subunit synthesis (PPTGS_BS)
   Undecaprenyl-diphospho-N-acetylmuramoyl-(N-acetylglucosamine)-L-ala-D-glu-meso-2,6-diaminopimeloyl-D-ala-D-ala -> H+ + Peptidoglycan subunit of Bacillus subtilis + Undecaprenyl diphosphate  (cytosol)

6. Glycerol teichoic acid  n45   unlinked  unsubstituted (TECA1S45)
   45 CDPglycerol + UDP-N-acetyl-D-glucosamine + UDP-N-acetyl-D-mannosamine -> 45 CMP + Glycerol teichoic acid n45 unlinked unsubstituted + 46 H+ + UDP + UMP  (cytosol)
   Genes: WP_079235715.1 and WP_079238842.1

7. Glycerol teichoic acid  n45   unlinked  D ala substituted (TECA2S45)
   45 D-Alanine + 45 ATP + 45 CDPglycerol + 45 H2O + UDP-N-acetyl-D-glucosamine + UDP-N-acetyl-D-mannosamine -> 45 AMP + 45 CMP + Glycerol teichoic acid n45 unlinked D ala substituted + 91 H+ + 45 Diphosphate + UDP + UMP  (cytosol)
   Genes: WP_079235715.1 and WP_079238842.1

8. Glycerol teichoic acid  n45   unlinked  glucose substituted (TECA3S45)
   45 CDPglycerol + H2O + UDP-N-acetyl-D-glucosamine + UDP-N-acetyl-D-mannosamine + 45 UDPglucose -> 45 CMP + Glycerol teichoic acid n45 unlinked glucose substituted + 91 H+ + 46 UDP + UMP  (cytosol)
   Genes: WP_079235715.1 and WP_079238842.1

Genes: WP_079235715.1, WP_079238842.1